AGORA2 Escherichia coli O104 H4 str Ec11 4986: ROS detoxification
Organism: Escherichia coli O104 H4 str Ec11 4986
3 reactions and 9 genes.

reaction | equation | compartment | EC | gene rule | PMID
SPODM: Superoxide Dismutase | 2 H+ + 2 superoxide → Hydrogen peroxide + O2 | cytosol | 1.15.1.1 | AK819_RS19825 or (AK819_RS06430 or WP_000007283.1) or AK819_RS06380 or WP_001297064.1 or WP_001296937.1 | -
THIORDXi: hydrogen peroxide reductase (thioredoxin) | Hydrogen peroxide + Reduced thioredoxin → 2 H2O + Oxidized thioredoxin | cytosol | 1.11.1.7 | AK819_RS19155 | -
r0010: Hydrogen-Peroxide:Hydrogen-Peroxide Oxidoreductase Ec:1.11.1.6 | 2 Hydrogen peroxide → 2 H2O + O2 | cytosol | 1.11.1.6 | (AK819_RS07100 or AK819_RS20035) or (AK819_RS07100 or AK819_RS20035) | -

Genes: AK819_RS19825, AK819_RS06430, WP_000007283.1, AK819_RS06380, WP_001297064.1, WP_001296937.1, AK819_RS19155, AK819_RS07100, AK819_RS20035